AGORA 1.03 Bifidobacterium kashiwanohense DSM 21854: Vitamin B2 metabolism
Organism: Bifidobacterium kashiwanohense DSM 21854
8 reactions and 6 genes.

reaction | equation | compartment | EC | gene rule | PMID
3,4-Dihydroxy-2-butanone-4-phosphate synthase | D-ribulose 5-phosphate(2-) => 3,4-dihydroxy-2-butanone 4-phosphate + Formate + proton | cytosol | 4.1.99.12 | unknown gene and g.239945.CDS.17 | -
flavin reductase (NAD) | proton + Nicotinamide adenine dinucleotide - reduced + Riboflavin => Nicotinamide adenine dinucleotide + Reduced riboflavin | cytosol | 1.5.1.36, 1.5.1.41 | g.239945.CDS.927 | -
GTP cyclohydrolase II | GTP + 3 Water => 2,5-Diamino-6-hydroxy-4-(5-phosphoribosylamino)-pyrimidine + Formate + 2 proton + Diphosphate | cytosol | - | g.239945.CDS.17 | -
diaminohydroxyphosphoribosylaminopyrimidine deaminase | 2,5-Diamino-6-hydroxy-4-(5-phosphoribosylamino)-pyrimidine + Water + proton => 5-Amino-6-(5-phosphoribosylamino)uracil + Ammonium | cytosol | - | g.239945.CDS.847 and g.239945.CDS.847 | -
5-amino-6-(5-phosphoribosylamino)uracil reductase | 5-Amino-6-(5-phosphoribosylamino)uracil + proton + Nicotinamide adenine dinucleotide phosphate - reduced => 5-Amino-6-(5-phosphoribitylamino)uracil + Nicotinamide adenine dinucleotide phosphate | cytosol | 1.1.1.193 | g.239945.CDS.847 or g.239945.CDS.847 | -
GTP diphosphokinase | ATP + GTP => AMP + Guanosine 3-diphosphate 5-triphosphate + proton | cytosol | 2.7.6.5 | g.239945.CDS.828 or g.239945.CDS.450 | -
Riboflavin Kinase | ATP + Riboflavin => ADP + FMN + proton | cytosol | 2.7.1.26 | g.239945.CDS.779 and g.239945.CDS.779 | -
FMN Adenylyltransferase | ATP + FMN + proton => Flavin adenine dinucleotide oxidized + Diphosphate | cytosol | 2.7.7.2 | g.239945.CDS.779 and g.239945.CDS.779 | -

Genes: g.239945.CDS.847, g.239945.CDS.17, g.239945.CDS.927, g.239945.CDS.779, g.239945.CDS.828, g.239945.CDS.450